Lactobacillus sp. HMSC072E07 (Tjmoutinho/Lactobacillus): Nicotinate and nicotinamide metabolism
Organism: Lactobacillus sp. HMSC072E07
10 reactions and 9 genes.
The model file names no subsystems; reactions are grouped by the subsystem or pathway that their identifiers have in BiGG, VMH, KEGG or MetaCyc, so a group may be only a fragment of its pathway.

- Phosphate + N-Ribosylnicotinamide <-> H+ + Nicotinamide + Ribose 1-phosphate in the cytosol. N-Ribosylnicotinamide:orthophosphate ribosyltransferase (EC 2.4.2.1), encoded by 1715100_._3_._peg_._1861.
- H2O + Nicotinamide -> NH3 + Niacin in the cytosol. Nicotinamide amidohydrolase (EC 3.5.1.19, 3.5.1.4), encoded by 1715100_._3_._peg_._888.
- Phosphate + Nicotinate D-ribonucleoside <-> H+ + Niacin + Ribose 1-phosphate in the cytosol. Nicotinate D-ribonucleoside:orthophosphate ribosyltransferase (EC 2.4.2.1), encoded by 1715100_._3_._peg_._1861.
- PPi + Nicotinate ribonucleotide <-> PRPP + Niacin in the cytosol. Nicotinate D-ribonucleotide:diphosphate phosphoribosyltransferase (EC 2.4.2.11), encoded by 1715100_._3_._peg_._2518 or 1715100_._3_._peg_._887.
- H+ + PRPP + Quinolinate -> CO2 + PPi + Nicotinate ribonucleotide in the cytosol. Nicotinate-nucleotide:pyrophosphate phosphoribosyltransferase (carboxylating) (EC 2.4.2.19), encoded by 1715100_._3_._peg_._2849.
- ATP + Nicotinate ribonucleotide <-> PPi + Deamido-NAD in the cytosol. ATP:nicotinamide-nucleotide adenylyltransferase (EC 2.7.7.1, 2.7.7.18), encoded by 1715100_._3_._peg_._719 or 1715100_._3_._peg_._719.
- ATP + NH3 + Deamido-NAD -> NAD + PPi + AMP + 2 H+ in the cytosol. deamido-NAD+:ammonia ligase (AMP-forming) (EC 6.3.1.5, 6.3.5.1), encoded by 1715100_._3_._peg_._2520.
- ATP + N-Ribosylnicotinamide <-> ADP + H+ + Nicotinamide ribonucleotide in the cytosol. ATP:N-ribosylnicotinamide 5'-phosphotransferase (EC 2.7.1.22), encoded by 1715100_._3_._peg_._2666.
- ATP + Nicotinamide ribonucleotide <-> NAD + PPi in the cytosol. ATP:nicotinamide-nucleotide adenylyltransferase (EC 2.7.7.1, 2.7.7.18), encoded by 1715100_._3_._peg_._719.
- ATP + NAD <-> NADP + ADP + H+ in the cytosol. ATP:NAD+ 2'-phosphotransferase (EC 2.7.1.23), encoded by 1715100_._3_._peg_._2259.

Genes: 1715100_._3_._peg_._2849, 1715100_._3_._peg_._888, 1715100_._3_._peg_._719, 1715100_._3_._peg_._1861, 1715100_._3_._peg_._2518, 1715100_._3_._peg_._887, 1715100_._3_._peg_._2666, 1715100_._3_._peg_._2259, 1715100_._3_._peg_._2520